One subsystem of KBase model GCF_000012085.2, a genome-scale metabolic model of Borrelia turicatae 91E135: 5 reactions and 2 genes.
The model file names no subsystems; reactions are grouped by the subsystem or pathway that their identifiers have in BiGG, VMH, KEGG or MetaCyc, so a group may be only a fragment of its pathway.

1. fatty-acid--CoA ligase (hexadecenoate), peroxisomal
   ATP + CoA + hexadecenoate → PPi + AMP + Hexadecenoyl-CoA  (cytosol)
   Genes: BT0_RS02980 and BT0_RS00680

2. Palmitate:CoA ligase (AMP-forming), EC 6.2.1.3
   ATP + CoA + Palmitate → PPi + AMP + H+ + Palmitoyl-CoA  (cytosol)
   Genes: BT0_RS02980 and BT0_RS00680

3. FabH, EC 2.3.1.180
   CoA + CO2 + Acetoacetyl-ACP → Acetyl-CoA + Malonyl-acyl-carrierprotein-  (cytosol)

4. fatty-acyl-ACP synthase (n-C16:1ACP), mitochondrial
   3 H2O + 3 NADP + CO2 + ACP + Hexadecenoyl-ACP → 3 NADPH + O2 + 2 H+ + Myristoyl-ACP + Malonyl-acyl-carrierprotein-  (cytosol)

5. fatty-acyl-ACP synthase (n-C14:0ACP), mitochondrial
   H2O + 2 NADP + CO2 + Myristoyl-ACP + ACP → 2 NADPH + 2 H+ + Dodecanoyl-ACP + Malonyl-acyl-carrierprotein-  (cytosol)

Subsystem: Fatty acid biosynthesis